Purine metabolism in an organism or community that the file does not name
Subsystem of 1496.5994.PATRIC.KEGGprot.bhi (csbl/cdifficile_diet_interactions), a genome-scale metabolic model of an organism or community that the file does not name. It holds 72 reactions and 83 genes.
The model file names no subsystems; reactions are grouped by the subsystem or pathway that their identifiers have in BiGG, VMH, KEGG or MetaCyc, so a group may be only a fragment of its pathway.
Identifiers like cdf:CD630_25370 are KEGG genes, often of other species, which seem to stand in for this genome's matching genes.

- H2O + AMP -> Adenosine + Phosphate in the cytosol. 5'-Nucleotidase (EC 3.1.3.5), encoded by cdf:CD630_25370 or caqu:CAQU_08040 or cck:Ccar_23420 or tco:Theco_1499.
- H2O + Adenosine <-> Adenine + beta-D-Ribofuranose in the cytosol. N-Ribosyladenine Ribohydrolase (EC 3.2.2.1, 3.2.2.7), encoded by cdf:CD630_16820.
- Phosphate + Adenosine <-> Adenine + Ribose 1-phosphate in the cytosol. Purine Nucleoside Phosphorylase (EC 2.4.2.1), encoded by cdc:CD196_1084 or ols:Olsu_1422 or cdf:CD630_16600.
- Adenine + deoxyribose-1-phosphate -> Phosphate + Deoxyadenosine in the cytosol. Deoxyadenosine:orthophosphate ribosyltransferase (EC 2.4.2.1), encoded by cdc:CD196_1084 or ols:Olsu_1422.
- H2O + H+ + Deoxyadenosine <-> NH3 + Deoxyinosine in the cytosol. Deoxyadenosine Aminohydrolase (EC 3.5.4.4), encoded by cdf:CD630_17470.
- PRPP + Adenine -> PPi + AMP + H+ in the cytosol. ADENPRIBOSYLTRAN-RXN (EC 2.4.2.7, 2.4.2.8), encoded by syf:Synpcc7942_2454 or cdf:CD630_32310 or cdf:CD630_27450 or cdf:CD630_26910.
- H2O + H+ + Adenine <-> NH3 + HYXN in the cytosol. Adenine aminohydrolase (EC 3.5.4.2), encoded by cdc:CD196_1740.
- H2O + Inosine <-> HYXN + beta-D-Ribofuranose in the cytosol. Inosinase (EC 3.2.2.1, 3.2.2.2), encoded by cdf:CD630_16820.
- H2O + NAD + HYXN <-> NADH + H+ + XAN in the cytosol. Hypoxanthine:Nad+ Oxidoreductase (EC 1.17.1.4), encoded by ssm:Spirs_2729 or mta:Moth_1999 or azl:AZL_c04690 or sgp:SpiGrapes_1153 or rob:CK5_30690.
- H2O + Xanthosine <-> D-Ribose + XAN in the cytosol. RXN0-363 (EC 3.2.2.1, 3.2.2.8), encoded by cdf:CD630_16820.
- PRPP + XAN -> PPi + H+ + XMP in the cytosol. Xmp:Pyrophosphate Phosphoribosyltransferase (EC 2.4.2.22, 2.4.2.8), encoded by cdf:CD630_23300 or cdf:CD630_32310 or esg:EsVE80_15250 or cdf:CD630_26910.
- XMP + H2O -> Xanthosine + Phosphate in the cytosol. Xanthosine 5'-Phosphate Phosphohydrolase (EC 3.1.3.5), encoded by cdf:CD630_25370 or caqu:CAQU_08040 or cck:Ccar_23420 or tco:Theco_1499.
- H2O + NAD + IMP <-> NADH + H+ + XMP in the cytosol. IMP dehydrogenase (EC 1.1.1.205), encoded by mru:mru_1208 or cdf:CD630_23350 or mka:MK1600 or nir:NSED_00660 or mfs:MFS40622_0148.
- ATP + NH3 + XMP -> PPi + AMP + 3 H+ + GMP in the cytosol. Gmp Synthetase (EC 6.3.4.1, 6.3.5.2), encoded by cdf:CD630_01980.
- GMP + H2O <-> Guanosine + Phosphate in the cytosol. 5'-AMP nucleotidase (EC 3.1.3.5), encoded by cdf:CD630_25370 or caqu:CAQU_08040 or cck:Ccar_23420 or tco:Theco_1499.
- H2O + Guanosine <-> Guanine + beta-D-Ribofuranose in the cytosol. Guanosine ribohydrolase (EC 3.2.2.1), encoded by cdf:CD630_16820.
- Guanine + H2O + H+ -> XAN + NH3 in the cytosol. Guanine Deaminase (EC 3.5.4.3), encoded by cdf:CD630_16630.
- H2O + NAD + XAN <-> Urate + NADH + H+ in the cytosol. Xanthine Dehydrogenase (EC 1.1.1.204, 1.17.1.4), encoded by ssm:Spirs_2729 or mta:Moth_1999 or azl:AZL_c04690 or sgp:SpiGrapes_1153 or rob:CK5_30690.
- NADH + O2 + H+ + Urate -> 5-Hydroxyisourate + H2O + NAD in the cytosol. Urate,Nadh:Oxygen Oxidoreductase (5-Hydroxyisourate Forming) (EC 1.14.13.113), encoded by kgy:EHF36_08190.
- XAN + Ribose 1-phosphate -> Phosphate + Xanthosine in the cytosol. Xanthosine:Orthophosphate Ribosyltransferase (EC 2.4.2.-, 2.4.2.1), encoded by cdc:CD196_1084 or ols:Olsu_1422 or cdf:CD630_16600.
- PRPP + Guanine -> PPi + H+ + GMP in the cytosol. Diphosphate 5-Phospho-Alpha-D-Ribosyltransferase (EC 2.4.2.22, 2.4.2.7, 2.4.2.8), encoded by cdf:CD630_23300 or syf:Synpcc7942_2454 or cdf:CD630_32310 or cdf:CD630_27450 or esg:EsVE80_15250 or cdf:CD630_26910.
- ATP + H+ + GMP <-> ADP + GDP in the cytosol. Guanylate Kinase (EC 2.7.4.8), encoded by cdf:CD630_25880.
- deoxyribose-1-phosphate + Guanine -> Phosphate + Deoxyguanosine in the cytosol. Deoxyguanosine:orthophosphate ribosyltransferase (EC 2.4.2.1, 2.4.2.4), encoded by cdc:CD196_1084 or ols:Olsu_1422.
- Guanine + Ribose 1-phosphate -> Phosphate + Guanosine in the cytosol. Purine Nucleoside Phosphorylase (EC 2.4.2.1, 2.4.2.15), encoded by cdc:CD196_1084 or ols:Olsu_1422 or cdf:CD630_16600.
- H2O + ATP + L-Glutamine + XMP -> PPi + AMP + L-Glutamate + 3 H+ + GMP in the cytosol. GMP synthase (EC 6.3.5.2), encoded by cdf:CD630_01980.
- HYXN + Ribose 1-phosphate -> Phosphate + Inosine in the cytosol. Inosine:Phosphate Alpha-D-Ribosyltransferase (EC 2.4.2.1, 2.4.2.15), encoded by cdc:CD196_1084 or ols:Olsu_1422 or cdf:CD630_16600.
- IMP + H2O <-> Inosine + Phosphate in the cytosol. 5'-AMP nucleotidase (EC 3.1.3.5, 3.1.3.99), encoded by cdf:CD630_25370 or caqu:CAQU_08040 or cck:Ccar_23420 or tco:Theco_1499.
- H2O + H+ + Adenosine <-> NH3 + Inosine in the cytosol. Adenosine Deaminase (EC 3.5.4.4), encoded by cdf:CD630_17470.
- HYXN + deoxyribose-1-phosphate -> Deoxyinosine + Phosphate in the cytosol. Deoxyinosine:orthophosphate ribosyltransferase (EC 2.4.2.1, 2.4.2.4), encoded by cdc:CD196_1084 or ols:Olsu_1422.
- PRPP + HYXN -> PPi + H+ + IMP in the cytosol. Hypoxanthine Phosphoribosyltransferase (EC 2.4.2.8), encoded by cdf:CD630_32310 or cdf:CD630_26910.
- GTP + L-Aspartate + IMP -> Adenylosuccinate + Phosphate + GDP + 2 H+ in the cytosol. ADENYLOSUCCINATE-SYNTHASE-RXN (EC 6.3.4.4), encoded by cdf:CD630_36550.
- Adenylosuccinate <-> AMP + Fumarate in the cytosol. 6-N-(1,2-dicarboxyethyl)AMP AMP-lyase (EC 4.3.2.2), encoded by cdf:CD630_13340.
- SAICAR <-> Fumarate + AICAR in the cytosol. 6-N-(1,2-Dicarboxyethyl)Amp Amp-Lyase (EC 4.3.2.2), encoded by cdf:CD630_13340.
- 10-Formyltetrahydrofolate + AICAR <-> FAICAR + Tetrahydrofolate in the cytosol. 10-Formyltetrahydrofolate:5'-phosphoribosyl-5-amino-4- (EC 2.1.2.3), encoded by cdf:CD630_08410 or lld:P620_08300 or cdf:CD630_02230.
- 10-Formyltetrahydrofolate + GAR <-> H+ + Tetrahydrofolate + N-Formyl-GAR in the cytosol. Phosphoribosylglycinamide Formyltransferase (EC 2.1.2.2), encoded by cdf:CD630_02220.
- H2O + ATP + L-Glutamine + N-Formyl-GAR -> ADP + L-Glutamate + 5'-Phosphoribosylformylglycinamidine + Phosphate + H+ in the cytosol. Phosphoribosylformylglycinamidine Synthase (EC 6.3.5.3), encoded by hco:LOKO_01542 or cdf:CD630_02250.
- ATP + 5'-Phosphoribosylformylglycinamidine <-> AIR + ADP + Phosphate + H+ in the cytosol. Phosphoribosylformylglycinamidine Cyclo-Ligase (EC 6.3.3.1), encoded by cdc:CD196_0231 or clt:CM240_2724 or erm:EYR00_11420.
- FAICAR -> H2O + IMP in the cytosol. IMP 1,2-hydrolase (decyclizing) (EC 2.1.2.3, 3.5.4.10), encoded by cdf:CD630_08410 or lld:P620_08300 or cdf:CD630_02230.
- dAMP + H2O -> Deoxyadenosine + Phosphate in the cytosol. 2'-Deoxyadenosine 5'-monophosphate phosphohydrolase (EC 3.1.3.5), encoded by cdf:CD630_25370 or caqu:CAQU_08040 or cck:Ccar_23420 or tco:Theco_1499.
- Allantoate + H2O + 2 H+ <-> Ureidoglycine + CO2 + NH3 in the cytosol. Allantoate deiminase (EC 3.5.3.9), encoded by cdc:CD196_1897.
- H2O + ATP -> ADP + Phosphate + H+ in the cytosol. 3.6.4.9-RXN (EC 3.6.1.15, 3.6.1.3, 3.6.1.5), encoded by cdf:CD630_21150 or saf:SULAZ_1426 or aaxa:NCTC10138_00241 or play:DNR44_009970 or ssg:Selsp_1416 or cia:BEN51_12455 or dvl:Dvul_0060 or lacs:H4075_07010.
- ATP + H+ + dAMP <-> dADP + ADP in the cytosol. Atp:Damp Phosphotransferase (EC 2.7.4.11, 2.7.4.3), encoded by cdc:CD196_0100.
- Phosphoenolpyruvate + H+ + dADP <-> Pyruvate + dATP in the cytosol. dATP:pyruvate 2-O-phosphotransferase (EC 2.7.1.40), encoded by cdf:CD630_33940.
- ATP + AMP + H+ <-> 2 ADP in the cytosol. Adenylokinase (EC 2.7.4.3), encoded by cdc:CD196_0100.
- PRPP + H2O + L-Glutamine -> 5-Phosphoribosylamine + PPi + L-Glutamate + H+ in the cytosol. Glutamine Ribosylpyrophosphate 5-Phosphate Amidotransferase (EC 2.4.2.14), encoded by cdf:CD630_02200.
- ATP + Glycine + 5-Phosphoribosylamine -> GAR + ADP + Phosphate + H+ in the cytosol. Phosphoribosylglycinamide Synthetase (EC 6.3.4.13), encoded by cdf:CD630_02240.
- 5'-Phosphoribosyl-4-carboxy-5-aminoimidazole -> 5-phosphoribosyl-5-carboxyaminoimidazole + H+ in the cytosol. 5-carboxyamino-1-(5-phospho-D-ribosyl)imidazole carboxymutase (EC 5.4.99.18), encoded by cdf:CD630_02180 or apr:Apre_1105.
- PPi + APS -> Sulfate + ATP in the cytosol. Sulfate Adenylyltransferase (EC 2.7.7.4), encoded by azz:DEW08_13305 or ebi:EbC_35320 or dvn:HQ394_03370 or age:AA314_06455 or cace:CACET_c13400 or siw:GH266_22410.
- ATP + APS <-> ADP + 3-phosphoadenylylsulfate + H+ in the cytosol. Adenylylsulfate Kinase (EC 2.7.1.25), encoded by azz:DEW08_13305 or dvn:HQ394_03370 or age:AA314_06455 or cace:CACET_c13400 or siw:GH266_22410.
- ATP + APS -> AppppA + Sulfate + H+ in the cytosol. APS:ATP adenylyltransferase (EC 2.7.7.53), encoded by mets:DK389_12320.
- H2O + AppppA <-> ATP + AMP + H+ in the cytosol. P1,P4-Bis(5'-Adenosyl)-Tetraphosphate Adenylohydrolase (EC 3.6.1.17, 3.6.1.61), encoded by tth:TT_C1859 or dpd:Deipe_3189.
- ATP + ADP -> Phosphate + H+ + AppppA in the cytosol. ADP:ATP adenylyltransferase (EC 2.7.7.53), encoded by mets:DK389_12320.
- ADPribose + H2O -> AMP + 2 H+ + ribose-5-phosphate in the cytosol. Adp-Ribose Pyrophosphatase (EC 3.6.1.-, 3.6.1.13, 3.6.1.21), encoded by cdf:CD630_12200 or cdf:CD630_17650 or mla:Mlab_0185 or cac:CA_C1854 or erwi:GN242_01520.
- 5-Amino-4-imidazolecarboxyamide + PRPP -> AICAR + PPi + H+ in the cytosol. 1-(5'-Phosphoribosyl)-5-Amino-4-Imidazolecarboxamide:Pyrophosphate Phosphoribosyltransferase (EC 2.4.2.7), encoded by syf:Synpcc7942_2454 or cdf:CD630_27450.
- ATP + L-Aspartate + 5'-Phosphoribosyl-4-carboxy-5-aminoimidazole -> SAICAR + ADP + Phosphate + 2 H+ in the cytosol. Phosphoribosylaminoimidazole-Succinocarboxamide Synthetase (EC 6.3.2.6), encoded by cdf:CD630_04890 or cdf:CD630_02190.
- dITP + H2O -> dIMP + PPi + 2 H+ in the cytosol. 2'-Deoxyinosine-5'-triphosphate pyrophosphohydrolase (EC 3.6.1.-, 3.6.1.19), encoded by ntr:B0W44_04475 or fat:DVK85_12320 or cst:CLOST_0588.
- H2O + GTP -> PPi + 2 H+ + GMP in the cytosol. GTP diphosphohydrolase (diphosphate-forming) (EC 3.6.1.19, 3.6.1.8), encoded by ntr:B0W44_04475 or fat:DVK85_12320 or cst:CLOST_0588.
- H2O + dGTP -> PPi + 2 H+ + dGMP in the cytosol. 2'-Deoxyguanosine 5'-triphosphate diphosphohydrolase (EC 3.6.1.-, 3.6.1.19), encoded by ntr:B0W44_04475 or fat:DVK85_12320 or cst:CLOST_0588.
- dGMP + H2O -> Deoxyguanosine + Phosphate in the cytosol. 2'-Deoxyguanosine 5'-monophosphate phosphohydrolase (EC 3.1.3.5), encoded by cdf:CD630_25370 or caqu:CAQU_08040 or cck:Ccar_23420 or tco:Theco_1499.
- ATP + H+ + dGMP <-> ADP + dGDP in the cytosol. Dgmp Phosphotransferase (EC 2.7.4.12, 2.7.4.8), encoded by cdf:CD630_25880.
- H2O + ITP -> PPi + 2 H+ + IMP in the cytosol. Inosine 5'-triphosphate pyrophosphohydrolase (EC 3.6.1.-, 3.6.1.19, 3.6.1.8), encoded by ntr:B0W44_04475 or fat:DVK85_12320 or cst:CLOST_0588.
- ATP + GTP <-> AMP + 2 H+ + Guanosine 5'-triphosphate,3'-diphosphate in the cytosol. Gtp Diphosphokinase (EC 2.7.6.5), encoded by aqt:FN924_06445 or cdf:CD630_27440 or cdf:CD630_03450.
- Guanosine 5'-triphosphate,3'-diphosphate + H2O -> Guanosine 3',5'-bis(diphosphate) + Phosphate + H+ in the cytosol. Guanosine-5'-Triphosphate,3'-Diphosphate Pyrophosphatase (EC 3.6.1.11, 3.6.1.40), encoded by tid:Thein_0147 or cdf:CD630_34910.
- H2O + Guanosine 3',5'-bis(diphosphate) -> PPi + GDP in the cytosol. Guanosine-3',5'-bis(diphosphate) 3'-pyrophosphohydrolase (EC 3.1.7.2), encoded by cdf:CD630_27440.
- XppppX + H2O -> H+ + XMP + XTP in the cytosol. P1,P4-Bis(5'-nucleosyl)-tetraphosphate nucleotidohydrolase (EC 3.6.1.17), encoded by tth:TT_C1859.
- XTP + H2O -> PPi + 2 H+ + XMP in the cytosol. XTP pyrophosphohydrolase (EC 3.6.1.-, 3.6.1.19, 3.6.1.66), encoded by ntr:B0W44_04475 or fat:DVK85_12320 or cst:CLOST_0588.
- GppppG + H2O -> GTP + H+ + GMP in the cytosol. Bis(5'-Nucleosyl)-Tetraphosphatase (Asymmetrical) (EC 3.6.1.17), encoded by tth:TT_C1859.
- 2',3'-Cyclic GMP + H2O <-> Gp + H+ in the cytosol. 2',3'-Cyclic GMP 3'-nucleotidohydrolase (EC 3.1.4.16), encoded by psor:RSJ16_04590 or psor:RSJ16_04585 or cck:Ccar_23420.
- H2O + Gp -> Phosphate + Guanosine in the cytosol. 3'-nucleotidase (GMP) (EC 3.1.3.6), encoded by psor:RSJ16_04590 or psor:RSJ16_04585 or cck:Ccar_23420.
- 2',3'-Cyclic AMP + H2O <-> 3'-AMP + H+ in the cytosol. 2',3'-Cyclic AMP 3'-nucleotidohydrolase (EC 3.1.4.16), encoded by psor:RSJ16_04590 or psor:RSJ16_04585 or cck:Ccar_23420.
- H2O + 3'-AMP -> Phosphate + Adenosine in the cytosol. 3'-Adenosine monophosphate phosphohydrolase (EC 3.1.3.6), encoded by psor:RSJ16_04590 or psor:RSJ16_04585 or cck:Ccar_23420.
- ApppA + H2O -> ADP + AMP + H+ in the cytosol. Bis(5'-Adenosyl)-Triphosphatase (EC 3.6.1.29), encoded by kdi:Krodi_0287.

Genes: hco:LOKO_01542, cdf:CD630_02250, cdf:CD630_16630, cdf:CD630_25370, caqu:CAQU_08040, cck:Ccar_23420, tco:Theco_1499, cdc:CD196_1897, cdf:CD630_21150, saf:SULAZ_1426, aaxa:NCTC10138_00241, play:DNR44_009970, ssg:Selsp_1416, cia:BEN51_12455, dvl:Dvul_0060, lacs:H4075_07010, cdc:CD196_0100, cdf:CD630_02200, cdf:CD630_16820, cdf:CD630_23300, cdf:CD630_32310, esg:EsVE80_15250, cdf:CD630_26910, syf:Synpcc7942_2454, cdf:CD630_27450, cdf:CD630_02180, apr:Apre_1105, cdf:CD630_36550, ssm:Spirs_2729, mta:Moth_1999, azl:AZL_c04690, sgp:SpiGrapes_1153, rob:CK5_30690, azz:DEW08_13305, ebi:EbC_35320, dvn:HQ394_03370, age:AA314_06455, cace:CACET_c13400, siw:GH266_22410, mets:DK389_12320, cdf:CD630_12200, cdf:CD630_17650, mla:Mlab_0185, cac:CA_C1854, erwi:GN242_01520, tid:Thein_0147, cdf:CD630_34910, cdc:CD196_1084, ols:Olsu_1422, cdf:CD630_16600, cdf:CD630_04890, cdf:CD630_02190, cdf:CD630_02240, cdf:CD630_33940, cdf:CD630_08410, lld:P620_08300, cdf:CD630_02230, cdf:CD630_02220, ntr:B0W44_04475, fat:DVK85_12320, cst:CLOST_0588, cdc:CD196_0231, clt:CM240_2724, erm:EYR00_11420, mru:mru_1208, cdf:CD630_23350, mka:MK1600, nir:NSED_00660, mfs:MFS40622_0148, cdf:CD630_17470, aqt:FN924_06445, cdf:CD630_27440, cdf:CD630_03450, cdf:CD630_25880, cdc:CD196_1740, cdf:CD630_13340, tth:TT_C1859, dpd:Deipe_3189, psor:RSJ16_04590, psor:RSJ16_04585, kgy:EHF36_08190, cdf:CD630_01980, kdi:Krodi_0287